GEM_coregenes_L_fermentum__in_MRS (Wannesvb/2025_GEMS_syncom_vagina): Folate Metabolism
Organism: an organism or community that the file does not name
10 reactions and 10 genes.
The model file names no subsystems; reactions are grouped by the subsystem or pathway that their identifiers have in BiGG, VMH, KEGG or MetaCyc, so a group may be only a fragment of its pathway.

reaction | equation | compartment | EC | gene rule | PMID
Folate reductase | Folate + NADPH + H+ → 7,8-Dihydrofolate + NADP+ | cytosol | 1.5.1.3 | GCF_016918895_1_ASM1691889v1_protein_faa_WP_021816051_1 | -
Formate-tetrahydrofolate ligase | ATP + Formate + 5,6,7,8-Tetrahydrofolate → 10-Formyltetrahydrofolate + ADP + Phosphate | cytosol | 6.3.4.3 | GCF_900290185_1_L_fermentum_CECT_9269_Spades_Prokka_protein_faa_WP_103205549_1 | -
Methenyltetrahydrofolate cyclohydrolase | H2O + 5,10-Methenyltetrahydrofolate ⇌ 10-Formyltetrahydrofolate + H+ | cytosol | 1.5.1.15, 3.5.4.9 | GCF_027661185_1_ASM2766118v1_protein_faa_WP_014562538_1 or GCF_900290185_1_L_fermentum_CECT_9269_Spades_Prokka_protein_faa_WP_103205549_1 | -
Glycine Cleavage System | Glycine + NAD+ + 5,6,7,8-Tetrahydrofolate → CO2 + 5,10-Methylenetetrahydrofolate + NADH + Ammonium | cytosol | 1.4.4.2, 1.8.1.4, 2.1.2.10 | GCF_001941785_1_ASM194178v1_protein_faa_WP_003685883_1 | -
Methylenetetrahydrofolate dehydrogenase (NADP) | 5,10-Methylenetetrahydrofolate + NADP+ ⇌ 5,10-Methenyltetrahydrofolate + NADPH | cytosol | 1.5.1.5 | GCF_027661185_1_ASM2766118v1_protein_faa_WP_014562538_1 | -
Tetrahydrofolate aminomethyltransferase | H2O + 5,10-Methenyltetrahydrofolate → 5-Formyltetrahydrofolate + H+ | cytosol | 2.1.2.10 | GCF_001039735_1_LFE2_protein_faa_WP_003685860_1 | -
5 formethyltetrahydrofolate cyclo ligase | 5-Formyltetrahydrofolate + ATP → ADP + 5,10-Methenyltetrahydrofolate + Phosphate | cytosol | 6.3.3.2 | GCA_001807655_1_ASM180765v1_protein_faa_OFT07967_1 | -
Methylenetetrahydrofolate dehydrogenase  NAD | 5,10-Methylenetetrahydrofolate + NAD+ → 5,10-Methenyltetrahydrofolate + NADH | cytosol | 1.5.1.15 | GCF_000472265_1_LF1_1_0_protein_faa_WP_024500796_1 or GCF_027661185_1_ASM2766118v1_protein_faa_WP_014562538_1 | -
2-amino-4-hydroxy-6-hydroxymethyldihydropteridine diphosphokinase | 2 Amino 4 hydroxy 6 hydroxymethyl 7 8 dihydropteridine + ATP → 2 Amino 4 hydroxy 6 hydroxymethyl 7 8 dihydropteridine diphosphate + AMP + H+ | cytosol | - | GCF_029537335_1_ASM2953733v1_protein_faa_WP_277705667_1 or GCF_030845215_1_ASM3084521v1_protein_faa_WP_003683660_1 | -
Dihydropteroate synthase | 2 Amino 4 hydroxy 6 hydroxymethyl 7 8 dihydropteridine diphosphate + 4-Aminobenzoate → Dihydropteroate + Diphosphate | cytosol | 2.5.1.15 | GCF_003346315_1_ASM334631v1_protein_faa_WP_054173334_1 | -